Gut microbiome atlas model msp_0074: Reactions with no subsystem (part 2 of 3)
Organism: Roseburia sp. CAG:100 / Lachnospiraceae bacterium CIM:MAG 54 (metagenomic species pangenome msp_0074)
501 reactions.

161. glycerol-3-phosphate acyltransferase (C18:0), EC 2.3.1.15
   Glycerol-3-phosphate + Octadecanoyl-ACP -> ACP + 1-octadecanoyl-sn-glycerol 3-phosphate  (cytosol)

162. 1-octadecanoyl-sn-glycerol 3-phosphate O-acyltransferase (n-C18:0), EC 2.3.1.51
   Octadecanoyl-ACP + 1-octadecanoyl-sn-glycerol 3-phosphate -> ACP + 1,2-dioctadecanoyl-sn-glycerol 3-phosphate  (cytosol)

163. Lysophospholipase L1 (2-acylglycerophosphotidate, n-C18:0) (periplasm), EC 3.1.1.5
   H2O + 1-octadecanoyl-sn-glycerol 3-phosphate -> H+ + Glycerol-3-phosphate + ocdca  (cytosol)

164. palmitoyl-glycerol-3-phosphate O-acyltransferase, EC 2.3.1.15
   Glycerol-3-phosphate + Palmitoyl-CoA -> CoA + 1-hexadecanoyl-sn-glycerol 3-phosphate  (cytosol)

165. palmitoyl-1-acylglycerol-3-phosphate O-acyltransferase, EC 2.3.1.51
   Palmitoyl-CoA + 1-hexadecanoyl-sn-glycerol 3-phosphate -> CoA + 1,2-dihexadecanoyl-sn-glycerol 3-phosphate  (cytosol)

166. isoheptadecanoyl-glycerol-3-phosphate O-acyltransferase, EC 2.3.1.15
   Glycerol-3-phosphate + fa11coa -> CoA + 1-isoheptadecanoyl-sn-glycerol 3-phosphate  (cytosol)

167. isoheptadecanoyl-1-acylglycerol-3-phosphate O-acyltransferase, EC 2.3.1.51
   fa11coa + 1-isoheptadecanoyl-sn-glycerol 3-phosphate -> CoA + 1,2-diisoheptadecanoyl-sn-glycerol 3-phosphate  (cytosol)

168. anteisoheptadecanoyl-glycerol-3-phosphate O-acyltransferase, EC 2.3.1.15
   Glycerol-3-phosphate + fa12coa -> CoA + 1-anteisoheptadecanoyl-sn-glycerol 3-phosphate  (cytosol)

169. anteisoheptadecanoyl-1-acylglycerol-3-phosphate O-acyltransferase, EC 2.3.1.51
   fa12coa + 1-anteisoheptadecanoyl-sn-glycerol 3-phosphate -> CoA + 1,2-dianteisoheptadecanoyl-sn-glycerol 3-phosphate  (cytosol)

170. isotetradecanoyl-glycerol-3-phosphate O-acyltransferase, EC 2.3.1.15
   Glycerol-3-phosphate + fa1coa -> CoA + 1-isotetradecanoyl-sn-glycerol 3-phosphate  (cytosol)

171. isotetradecanoyl-1-acylglycerol-3-phosphate O-acyltransferase, EC 2.3.1.51
   fa1coa + 1-isotetradecanoyl-sn-glycerol 3-phosphate -> CoA + 1,2-diisotetradecanoyl-sn-glycerol 3-phosphate  (cytosol)

172. isopentadecanoyl-glycerol-3-phosphate O-acyltransferase, EC 2.3.1.15
   Glycerol-3-phosphate + fa3coa -> CoA + 1-isopentadecanoyl-sn-glycerol 3-phosphate  (cytosol)

173. isopentadecanoyl-1-acylglycerol-3-phosphate O-acyltransferase, EC 2.3.1.51
   fa3coa + 1-isopentadecanoyl-sn-glycerol 3-phosphate -> CoA + 1,2-diisopentadecanoyl-sn-glycerol 3-phosphate  (cytosol)

174. anteisopentadecanoyl-glycerol-3-phosphate O-acyltransferase, EC 2.3.1.15
   Glycerol-3-phosphate + fa4coa -> CoA + 1-anteisopentadecanoyl-sn-glycerol 3-phosphate  (cytosol)

175. anteisopentadecanoyl-1-acylglycerol-3-phosphate O-acyltransferase, EC 2.3.1.51
   fa4coa + 1-anteisopentadecanoyl-sn-glycerol 3-phosphate -> CoA + 1,2-dianteisopentadecanoyl-sn-glycerol 3-phosphate  (cytosol)

176. isohexadecanoyl-glycerol-3-phosphate O-acyltransferase, EC 2.3.1.15
   Glycerol-3-phosphate + fa6coa -> CoA + 1-isohexadecanoyl-sn-glycerol 3-phosphate  (cytosol)

177. isohexadecanoyl-1-acylglycerol-3-phosphate O-acyltransferase, EC 2.3.1.51
   fa6coa + 1-isohexadecanoyl-sn-glycerol 3-phosphate -> CoA + 1,2-diisohexadecanoyl-sn-glycerol 3-phosphate  (cytosol)

178. fatty-acid-CoA ligase (octadecanoate transport via vectoral Co-A coupling), EC 6.2.1.3
   ATP + CoA + H+ + ocdca -> PPi + AMP + strcoa  (cytosol)

179. stearoyl-1-acylglycerol-3-phosphate O-acyltransferase, EC 2.3.1.51
   strcoa + 1-octadecanoyl-sn-glycerol 3-phosphate -> CoA + 1,2-dioctadecanoyl-sn-glycerol 3-phosphate  (cytosol)

180. fatty-acid-CoA ligase (hexadecenoate transport via vectoral Co-A coupling), EC 6.2.1.3
   ATP + CoA + H+ + hexadecenoate -> PPi + AMP + Hexadecenoyl-CoA  (cytosol)

181. myristoyl-1-acylglycerol-3-phosphate O-acyltransferase, EC 2.3.1.51
   Myristoyl-CoA + 1-tetradecanoyl-sn-glycerol 3-phosphate -> CoA + 1,2-ditetradecanoyl-sn-glycerol 3-phosphate  (cytosol)

182. fatty-acid-CoA ligase (octadecenoate transport via vectoral Co-A coupling), EC 6.2.1.3
   ATP + CoA + H+ + octadecenoate -> PPi + AMP + Octadecenoyl-CoA  (cytosol)

183. Lysophospholipase L1 (2-acylglycerophosphotidate, n-C14:1) (periplasm), EC 3.1.1.5
   H2O + 1-tetradec-7-enoyl-sn-glycerol 3-phosphate -> H+ + Glycerol-3-phosphate + tetradecenoate  (cytosol)

184. fatty-acid-CoA ligase (tetradecenoate transport via vectoral Co-A coupling), EC 6.2.1.3
   ATP + CoA + H+ + tetradecenoate -> PPi + AMP + Tetradecenoyl-CoA  (cytosol)

185. 1-tetradecanoyl-sn-glycerol 3-phosphate O-acyltransferase (n-C12:0), EC 2.3.1.51
   Dodecanoyl-ACP + 1-dodecanoyl-sn-glycerol 3-phosphate -> ACP + 1,2-didodecanoyl-sn-glycerol 3-phosphate  (cytosol)

186. Lysophospholipase L1 (2-acylglycerophosphotidate, n-C12:0) (periplasm), EC 3.1.1.5
   H2O + 1-dodecanoyl-sn-glycerol 3-phosphate -> H+ + Glycerol-3-phosphate + ddca  (cytosol)

187. fatty-acid-CoA ligase (dodecanoate transport via vectoral Co-A coupling), EC 6.2.1.3
   ATP + CoA + H+ + ddca -> PPi + AMP + Lauroyl-CoA  (cytosol)

188. Glycerone phosphate phosphohydrolase (alkaline optimum), EC 3.1.3.1
   H2O + Glycerone-phosphate -> Phosphate + H+ + Glycerone  (cytosol)

189. Dethiobiotin:sulfur sulfurtransferase, EC 2.8.1.6
   2 S + Dethiobiotin -> BIOT + H2S  (cytosol)

190. Biotin:apo-[acetyl-CoA:carbondioxide ligase (ADP-forming)] ligase, EC 6.3.4.15
   ATP + H+ + BIOT + Apo-[acetyl-CoA carboxylase] -> PPi + AMP + Holo-[acetyl-CoA carboxylase]  (cytosol)

191. D-Galactose:NAD+ 1-oxidoreductase, EC 1.1.1.21
   NADH + Dulcose -> NAD + 3 H+ + Galactose  (cytosol)

192. aldose-1-epimerase, EC 5.1.3.3
   beta D-Galactose <-> Galactose  (cytosol)

193. D-Galactose:NADP+ 1-oxidoreductase, EC 1.1.1.21
   NADPH + Dulcose -> NADP + 3 H+ + Galactose  (cytosol)

194. sn-Glycero-3-phospho-1-inositol glycerophosphohydrolase, EC 3.1.4.44, 3.1.4.46
   H2O + sn-glycero-3-Phospho-1-inositol -> Glycerol-3-phosphate + L-Inositol  (cytosol)

195. S-(5-deoxy-D-ribos-5-yl)-L-homocysteine homocysteine-lyase, EC 4.4.1.21
   H2O + S-Ribosylhomocysteine -> D-Ribose + Homocysteine  (cytosol)

196. N-D-ribosylpurine ribohydrolase, EC 3.2.2.1
   H2O + Nebularine <-> D-Ribose + Purine  (cytosol)

197. Purine nucleoside:orthophosphate ribosyltransferase, EC 2.4.2.1
   Phosphate + H+ + Nebularine <-> Purine + Ribose 1-phosphate  (cytosol)

198. Pyrimidine-nucleoside:orthophosphate alpha-D-ribosyltransferase, EC 2.4.2.2
   Phosphate + N-D-Ribosylpyrimidine <-> Pyrimidine + Ribose 1-phosphate  (cytosol)

199. citrate hydro-lyase, EC 4.2.1.3
   Citrate <-> Isocitrate  (cytosol)

200. Cellobiose 2-epimerase, EC 5.1.3.11
   CELB <-> D-Glucosyl-D-mannose  (cytosol)

201. Lactose 6-phosphate galactohydrolase, EC 3.2.1.23
   H2O + Lactose-6-phosphate -> Phosphate + H+ + LACT  (cytosol)

202. Lactose galactohydrolase, EC 3.2.1.108, 3.2.1.23
   H2O + LACT -> D-Glucose + Galactose  (cytosol)

203. Amylomaltase (maltohexaose), EC 2.4.1.25
   Maltose + Maltohexaose <-> D-Glucose + Maltoheptaose  (cytosol)

204. Glucokinase, EC 2.7.1.2
   ATP + D-Glucose -> ADP + beta-D-Glucose 6-phosphate  (cytosol)

205. beta-glucosidase (methyl-alpha-D-glucoside), EC 3.2.1.21
   H2O + alpha-Methyl-D-glucoside <-> D-Glucose + Methanol  (cytosol)

206. beta-glucosidase, EC 3.2.1.21
   H2O + beta-Methylglucoside <-> D-Glucose + Methanol  (cytosol)

207. Protein-L-glutamate-O4-methyl-ester acylhydrolase, EC 3.1.1.61
   H2O + Protein glutamate methyl ester <-> H+ + Methanol + Protein glutamate  (cytosol)

208. S-Adenosyl-L-methionine:protein-L-glutamate O-methyltransferase, EC 2.1.1.80
   S-Adenosyl-L-methionine + Protein glutamate -> S-Adenosyl-homocysteine + Protein glutamate methyl ester  (cytosol)

209. butanoate:NAD+ delta2-oxidoreductase, EC 1.3.1.31
   NADH + H+ + 2-Butenoate -> NAD + Butyrate  (cytosol)

210. Isomaltose 6-alpha-D-glucanohydrolase, EC 3.2.1.10
   H2O + Brachiose -> 2 D-Glucose  (cytosol)

211. N-Acyl-O-acetylneuraminate O-acetylesterase, EC 3.1.1.53
   H2O + N-Acetyl-O-acetylneuraminate -> Acetate + H+ + Neu5Ac  (cytosol)

212. 3-Hydroxy-2-methylpropanoate:NAD+ oxidoreductase, EC 1.1.1.31, 1.1.1.35
   NADH + H+ + 3-Oxo-2-methylpropanoate -> NAD + 3-Hydroxyisobutyrate  (cytosol)

213. Pyrimidine-5'-nucleotide phosphoribo(deoxyribo)hydrolase, EC 3.2.2.10
   H2O + Pyrimidine 5'-nucleotide -> 3 H+ + ribose-5-phosphate + Pyrimidine  (cytosol)

214. ATP:streptomycin 3''-adenylyltransferase, EC 2.7.7.47
   ATP + Streptomycin -> PPi + 3''-Adenylylstreptomycin  (cytosol)

215. Shikimate:NADP+ 5-oxidoreductase, EC 1.1.1.25
   NADPH + H+ + 5-Dehydroshikimate -> NADP + Shikimate  (cytosol)

216. Lactaldehyde:NAD+ 1-oxidoreductase, EC 1.1.1.21
   NADH + H+ + 2-Oxopropanal -> NAD + Lactaldehyde  (cytosol)

217. Propane-1,2-diol:NAD+ 1-oxidoreductase, EC 1.1.1.21
   NADPH + H+ + Lactaldehyde -> NADP + 1,2-Propanediol  (cytosol)

218. 2-Acyl-sn-glycero-3-phosphocholine acylhydrolase, EC 3.1.1.5
   H2O + 3-Lysolecithin -> Carboxylic acid + H+ + Glycerophosphocholine  (cytosol)

219. (R)-10-Hydroxystearate 10-hydro-lyase, EC 4.2.1.53
   H2O + Oleate -> (R)-10-Hydroxystearate  (cytosol)

220. D-O-Phosphoserine phosphohydrolase, EC 3.1.3.3
   H2O + D-O-Phosphoserine -> Phosphate + H+ + D-Serine  (cytosol)

221. 2-Propyn-1-al:NAD+ oxidoreductase, EC 1.2.1.3
   H2O + NAD + 2-Propyn-1-al -> NADH + 2 H+ + Propynoate  (cytosol)

222. dTDPglucose 4-epimerase, EC 5.1.3.2
   dTDPglucose <-> dTDP-galactose  (cytosol)

223. 2-Acetolactate methylmutase, EC 5.4.99.3, 1.1.1.86
   2-Oxo-3-hydroxyisovalerate -> ALCTT  (cytosol)

224. 3'-Ribonucleotide phosphohydrolase, EC 3.1.3.6
   H2O + 3'-Ribonucleotide -> Phosphate + H+ + Ribonucleoside  (cytosol)

225. (2R,3S)-2,3-dimethylmalate hydro-lyase (dimethylmaleate-forming), EC 4.2.1.85
   (2R,3S)-2,3-Dimethylmalate <-> H2O + Dimethylmaleic acid  (cytosol)

226. Nucleoside-2',3'-cyclic-phosphate 3'-nucleotidohydrolase, EC 3.1.4.16
   H2O + 2',3'-Cyclic nucleotide -> Nucleoside 3'-phosphate  (cytosol)

227. Galactosylglycerol galactohydrolase, EC 3.2.1.23
   H2O + Galactosylglycerol -> Glycerol + Galactose  (cytosol)

228. (S,S)-Butane-2,3-diol:NAD+ oxidoreductase, EC 1.1.1.76
   NAD + (S,S)-2,3-Butanediol <-> NADH + H+ + (S)-Acetoin  (cytosol)

229. Digalactosylceramide galactohydrolase, EC 3.2.1.22
   H2O + Digalactosylceramide -> Galactose + Cerebroside  (cytosol)

230. N-Acetylmuramoyl-Ala amidohydrolase, EC 3.5.1.28
   H2O + N-Acetylmuramoyl-Ala <-> L-Alanine + N-Acetyl-D-muramoate  (cytosol)

231. N-Acetylmuramoyl-Ala amidohydrolase, EC 3.5.1.28
   H2O + N-Acetylmuramoyl-Ala <-> L-Alanine + N-Acetylmuramate  (cytosol)

232. Trihexosylceramide N-acetylhexosaminohydrolase, EC 3.2.1.52
   H2O + Globoside -> N-Acetyl-D-chondrosamine + Trihexosylceramide  (cytosol)

233. 3-Phospho-D-erythronate hydro-lyase, EC 4.2.1.11
   3-Phospho-D-erythronate <-> H2O + Phosphoenol-4-deoxy-3-tetrulosonate  (cytosol)

234. (S)-4-Amino-5-oxopentanoate:NADP+ 5-oxidoreductase, EC 1.2.1.41
   NADP + Phosphate + L-Glutamate1-semialdehyde <-> NADPH + L-Glutamyl 1-phosphate  (cytosol)

235. 1-(1-Alkenyl)-sn-glycero-3-phosphocholine acylhydrolase, EC 3.1.1.5
   H2O + 1-Alkenylglycerophosphocholine -> H+ + Glycerophosphocholine + Alkenate  (cytosol)

236. 3alpha,7alpha-Dihydroxy-5beta-cholestan-26-al:NAD+ oxidoreductase, EC 1.2.1.3
   H2O + NAD + 3alpha,7alpha-Dihydroxy-5beta-cholestan-26-al -> NADH + 2 H+ + 3alpha,7alpha-Dihydroxy-5beta-cholestanate  (cytosol)

237. UDPgalactose:beta-D-galactosyl-1,4-N-acetyl-D-glucosamine, EC 2.4.1.87
   UDP-galactose + N-Acetyllactosamine <-> UDP + alpha-D-Galactosyl-1,3-beta-D-galactosyl-1,4-N-acetyl-D-glucosamine  (cytosol)

238. UDPgalactose:beta-D-galactosyl-beta-1,4-N-acetyl-D-glucosaminyl-, EC 2.4.1.87
   UDP-galactose + beta-D-Galactosyl-beta-1,4-N-acetyl-D-glucosaminylglycopeptide <-> UDP + alpha-D-Galactosyl-1,3-D-galactosylbeta-1,4-N-acetyglucosaminyl- glycopeptide  (cytosol)

239. ATP:L-methione S-adenosyltransferase, EC 2.5.1.6
   H2O + ATP + Selenomethionine <-> Phosphate + PPi + Se-Adenosylselenomethionine  (cytosol)

240. dTDP-6-deoxy-L-mannose:NADP+ 4-oxidoreductase, EC 1.1.1.133
   NADPH + H+ + GDP-4-oxo-L-rhamnose -> NADP + GDP-L-rhamnose  (cytosol)

241. Se-Adenosylselenohomocysteine hydrolase, EC 3.3.1.1
   H2O + Se-Adenosylselenohomocysteine <-> Adenosine + Selenohomocysteine  (cytosol)

242. Bilirubin beta-diglucuronide glucuronosohydrolase, EC 3.2.1.31
   2 H2O + 4 H+ + Bilirubin-bisglucuronoside -> 2 Glucuronate + D-Urobilinogen  (cytosol)

243. Bilirubin beta-diglucuronide glucuronosohydrolase, EC 1.-.-.-, 3.2.1.31
   2 H2O + 6 H+ + Bilirubin-bisglucuronoside + Donor <-> 2 Glucuronate + D-Urobilinogen + Oxidized donor  (cytosol)

244. Undecaprenyl-diphospho-N-acetylmuramoyl-(N-acetylglucosamine)-, EC 6.3.1.2
   ATP + NH3 + Undecaprenyl-diphospho-N-acetylmuramoyl--N-acetylglucosamine-L-ala-D-glu-meso-2-6-diaminopimeloyl-D-ala-D-ala -> ADP + Phosphate + H+ + Undecaprenyl-diphospho-N-acetylmuramoyl-(N-acetylglucosamine)-L-alanyl-D-glutaminyl-meso-2,6-diaminopimeloyl-D-alanyl-D-alanine  (cytosol)

245. Gal-beta1->3GalNAc-beta1->4Gal-beta1->4Glc-beta1->1'Cer, EC 3.2.1.23
   H2O + GA1 -> Galactose + GA2  (cytosol)

246. beta-D-Galactosyl-1,4-beta-D-glucosylceramide, EC 3.2.1.52
   H2O + GA2 -> N-Acetyl-D-chondrosamine + LacCer  (cytosol)

247. Acylneuraminyl hydrolase, EC 3.2.1.18
   H2O + GQ1 -> Neu5Ac + GT1b  (cytosol)

248. rxn03467, EC 3.2.1.18
   H2O + GT1b -> Neu5Ac + GD1b  (cytosol)

249. ADPglucose:sn-glycerol-3-phosphate 2-beta-D-glucosyltransferase, EC 1.2.1.3
   H2O + 3-Chloroallyl aldehyde -> 3 H+ + cis-3-Chloroacrylic acid  (cytosol)

250. beta-D-Galactopyranosyl-(13)-N-acetyl-D-hexosamine:phosphate, EC 2.4.1.211
   Phosphate + H+ + Lacto-N-biose <-> N-Acetyl-D-glucosamine + D-Galactose 1-phosphate  (cytosol)

251. D-galactose 1-phosphatase, EC 3.1.3.10
   H2O + D-Galactose 1-phosphate -> Phosphate + H+ + Galactose  (cytosol)

252. trans-hexaprenyltranstransferase, EC 2.5.1.30
   Isopentenyldiphosphate + all-trans-Hexaprenyl diphosphate -> PPi + all-trans-Heptaprenyl diphosphate  (cytosol)

253. (R)-2-Hydroxyacid:NADP+ oxidoreductase, EC 1.1.1.272
   NADP + (S)-3-Sulfolactate <-> NADPH + H+ + 3-Sulfopyruvate  (cytosol)

254. ferreirin:NADP+ oxidoreductase, EC 1.3.1.45
   NADPH + H+ + Dehydroferreirin <-> NADP + Ferreirin  (cytosol)

255. rxn04866, EC 1.1.1.271
   NADPH + H+ + GDP-4-keto-6-L-deoxygalactose -> NADP + GDP-L-fucose  (cytosol)

256. GDP-L-fucose:beta-D-galactosyl-R 2-fucosyltransferase, EC 2.4.1.69
   GDP-L-fucose + beta-D-Galactosyl-R <-> GDP + alpha-L-Fucosyl-1,2-beta-D-galactosyl-R  (cytosol)

257. L-iditol:NAD+ 2-oxidoreductase, EC 1.1.1.14
   NADH + H+ + L-Sorbose -> NAD + L-Iditol  (cytosol)

258. di-trans,poly-cis-decaprenyl-diphosphate:isopentenyl-diphosphate, EC 2.5.1.31
   Isopentenyldiphosphate + all trans Decaprenyl diphosphate -> PPi + Bactoprenyl diphosphate  (cytosol)

259. murein polymerizing transglycosylase 2 (three linked units)
   Undecaprenyl-diphospho-N-acetylmuramoyl--N-acetylglucosamine-L-ala-D-glu-meso-2-6-diaminopimeloyl-D-ala-D-ala + two linked disacharide pentapeptide murein units (uncrosslinked, middle of chain) <-> Bactoprenyl diphosphate + three linked disacharide pentapeptide murein units (uncrosslinked, middle of chain)  (cytosol)

260. murein crosslinking transpeptidase 1A:(A2pm->D-ala) (periplasm)
   three linked disacharide pentapeptide murein units (uncrosslinked, middle of chain) <-> 2 D-Alanine + three disacharide linked murein units (pentapeptide crosslinked tetrapeptide (A2pm->D-ala) tetrapeptide corsslinked tetrapeptide (A2pm->D-ala)) (middle of chain)  (cytosol)

261. murein D,D-carboxypeptidase (murein5px4p) (periplasm), EC 3.4.16.4
   H2O + two disacharide linked murein units, pentapeptide crosslinked tetrapeptide (A2pm->D-ala) (middle of chain) <-> D-Alanine + two disacharide linked murein units, tetrapeptide corsslinked tetrapeptide (A2pm->D-ala) (middle of chain)  (cytosol)

262. murein D,D-carboxypeptidase (murein5px4px4p) (periplasm), EC 3.4.16.4
   H2O + three disacharide linked murein units (pentapeptide crosslinked tetrapeptide (A2pm->D-ala) tetrapeptide corsslinked tetrapeptide (A2pm->D-ala)) (middle of chain) <-> D-Alanine + three disacharide linked murein units (tetrapeptide crosslinked tetrapeptide (A2pm->D-ala) & tetrapeptide corsslinked tetrapeptide (A2pm->D-ala)) (middle of chain)  (cytosol)

263. murein D,D-carboxypeptidase (murein5p5p) (periplasm), EC 3.4.16.4
   H2O + two linked disacharide pentapeptide murein units (uncrosslinked, middle of chain) <-> D-Alanine + two linked disacharide pentapeptide and tetrapeptide murein units (uncrosslinked, middle of chain)  (cytosol)

264. murein D,D-carboxypeptidase (murein5p4p) (periplasm), EC 3.4.16.4
   H2O + two linked disacharide pentapeptide and tetrapeptide murein units (uncrosslinked, middle of chain) <-> D-Alanine + two linked disacharide tetrapeptide murein units (uncrosslinked, middle of chain)  (cytosol)

265. murein D,D-carboxypeptidase (murein5p3p) (periplasm), EC 3.4.16.4
   H2O + two linked disacharide pentapeptide and tripeptide murein units (uncrosslinked, middle of chain) <-> D-Alanine + two linked disacharide tetrapeptide and tripeptide murein units (uncrosslinked, middle of chain)  (cytosol)

266. murein L,D-carboxypeptidase (murein4p4p) (periplasm), EC 3.4.17.13
   H2O + two linked disacharide tetrapeptide murein units (uncrosslinked, middle of chain) <-> D-Alanine + two linked disacharide tetrapeptide and tripeptide murein units (uncrosslinked, middle of chain)  (cytosol)

267. murein L,D-carboxypeptidase (murein4p3p) (periplasm), EC 3.4.17.13
   H2O + two linked disacharide tetrapeptide and tripeptide murein units (uncrosslinked, middle of chain) <-> D-Alanine + two linked disacharide tripeptide murein units (uncrosslinked, middle of chain)  (cytosol)

268. D-alanine-poly(phosphoribitol) ligase, EC 6.1.1.13
   45 ATP + 45 D-Alanine + Prenol-45n teichoic acid -> 45 PPi + 45 AMP + Prenol-45n teichoic acid-alanine substituted  (cytosol)

269. Teichoic acid (D-alanine substituted) export, EC 3.6.3.40
   Prenol-45n teichoic acid-alanine substituted + Peptidoglycan polymer (n-1 subunits) -> Undecaprenylphosphate + glycerol teichoic acid (n=45), linked, D-ala substituted  (cytosol)

270. murein D,D-endopeptidase (murein5px4p) (periplasm)
   H2O + two disacharide linked murein units, pentapeptide crosslinked tetrapeptide (A2pm->D-ala) (middle of chain) <-> two linked disacharide pentapeptide and tetrapeptide murein units (uncrosslinked, middle of chain)  (cytosol)

271. 5'-ribonucleotide phosphohydrolase, EC 3.1.3.5
   H2O + 5'-Ribonucleotide -> Phosphate + H+ + Ribonucleoside  (cytosol)

272. FACOAL140(ISO), EC 6.2.1.3
   ATP + CoA + H+ + fa1 -> PPi + AMP + fa1coa  (cytosol)

273. FACOAL150(anteiso), EC 6.2.1.3
   ATP + CoA + H+ + fa4 -> PPi + AMP + fa4coa  (cytosol)

274. FACOAL150(ISO), EC 6.2.1.3
   ATP + CoA + H+ + fa3 -> PPi + AMP + fa3coa  (cytosol)

275. FACOAL160(ISO), EC 6.2.1.3
   ATP + CoA + H+ + fa6 -> PPi + AMP + fa6coa  (cytosol)

276. FACOAL170(anteiso), EC 6.2.1.3
   ATP + CoA + H+ + fa12 -> PPi + AMP + fa12coa  (cytosol)

277. FACOAL170(ISO), EC 6.2.1.3
   ATP + CoA + H+ + fa11 -> PPi + AMP + fa11coa  (cytosol)

278. Dinucleotide nucleotidohydrolase, EC 3.6.1.9
   H2O + Dinucleotide -> 2 Mononucleotide  (cytosol)

279. Aldehyde:NAD+ oxidoreductase, EC 1.2.1.3
   H2O + NAD + RCHO -> NADH + Carboxylic acid + 2 H+  (cytosol)

280. Acyl phosphate phosphohydrolase, EC 3.6.1.7
   H2O + Acyl phosphate -> Phosphate + Carboxylic acid + 2 H+  (cytosol)

281. 3-Acylpyruvate acylhydrolase, EC 3.7.1.5
   H2O + 3-Acylpyruvate -> Pyruvate + Carboxylic acid + H+  (cytosol)

282. Orthophosphoric-monoester phosphohydrolase (alkaline optimum), EC 3.1.3.1, 3.1.3.2
   H2O + Phosphate monoester -> Phosphate + Alcohol + H+  (cytosol)

283. Dethiobiotin:sulfur sulfurtransferase, EC 2.8.1.6
   2 S-Adenosyl-L-methionine + S + Dethiobiotin -> 2 L-Methionine + BIOT + 2 5'-Deoxyadenosine  (cytosol)

284. Formate acetyltransferase-glycine, EC 1.97.1.4
   S-Adenosyl-L-methionine + Dihydroflavodoxin + [Formate C-acetyltransferase]-glycine <-> L-Methionine + 5'-Deoxyadenosine + Flavodoxin semiquinone + [Formate C-acetyltransferase]-glycin-2-yl radical  (cytosol)

285. L-Histidinal:NAD+ oxidoreductase, EC 1.1.1.23
   2 NADH + H+ + L-Histidine -> H2O + 2 NAD + L-Histidinal  (cytosol)

286. 2-Lysophosphatidylcholine acylhydrolase, EC 3.1.1.5
   2 H2O + Lecithin -> 2 Carboxylic acid + 2 H+ + Glycerophosphocholine  (cytosol)

287. (S)-2-Hydroxy-acid:oxygen 2-oxidoreductase, EC 1.1.3.15
   O2 + (S)-2-Hydroxyacid -> H2O2 + 2-Oxo acid  (cytosol)

288. rxn05778, EC 1.4.1.1, 1.4.1.2, 1.4.1.3, 1.4.1.4, 1.4.1.5, 1.4.1.7, 1.4.1.8, 1.4.1.9, 1.4.1.10, 1.4.1.12, 1.4.1.15, 1.4.1.19, 1.4.1.20
   NADH + NH3 + 2-Oxo acid -> H2O + NAD + alpha-Amino acid  (cytosol)

289. rxn05779, EC 1.4.1.1, 1.4.1.2, 1.4.1.3, 1.4.1.4, 1.4.1.5, 1.4.1.7, 1.4.1.8, 1.4.1.9, 1.4.1.10, 1.4.1.12, 1.4.1.15, 1.4.1.19, 1.4.1.20
   NADPH + NH3 + 2-Oxo acid -> H2O + NADP + alpha-Amino acid  (cytosol)

290. 2,3-Dimethylmalate pyruvate-lyase, EC 4.1.3.32
   (2R,3S)-2,3-Dimethylmalate -> Pyruvate + Propionate  (cytosol)

291. triacylglycerol acylhydrolase, EC 3.1.1.3, 3.1.1.34, 3.1.1.79
   H2O + Triglyceride -> Carboxylic acid + H+ + 1,2-Diacyl-sn-glycerol  (cytosol)

292. 1,2-Diacyl-sn-glycerol acylhydrolase, EC 3.1.1.3
   H2O + 1,2-Diacyl-sn-glycerol -> Carboxylic acid + H+ + 2-Glyceride  (cytosol)

293. 1-Phosphatidyl-D-myo-inositol inositolphosphohydrolase, EC 4.6.1.13
   1-Phosphatidyl-myo-inositol <-> D-myo-Inositol 1,2-cyclic phosphate + 1,2-Diacyl-sn-glycerol  (cytosol)

294. acyl-[acyl-carrier-protein]:NAD+ oxidoreductase, EC 1.3.1.9
   NADH + H+ + trans-2,3-Dehydroacyl-[acyl-carrier protein] -> NAD + Acyl-[acyl-carrier protein]  (cytosol)

295. NADH:ubiquinone oxidoreductase, EC 1.6.5.3
   NADH + H+ + Q -> NAD + QH2  (cytosol)

296. Protein glutamine amidohydrolase, EC 3.5.1.44
   H2O + Protein glutamine -> NH3 + Protein glutamate  (cytosol)

297. ATP:protein-L-histidine N(pi)-phosphotransferase, EC 2.7.13.1
   ADP + H+ + Protein N-pros-phosphohistidine -> ATP + Protein histidine  (cytosol)

298. UDP-N-acetyl-D-glucosamine:phosphatidylinositol, EC 2.4.1.198
   UDP-N-acetylglucosamine + 1-Phosphatidyl-myo-inositol <-> UDP + N-Acetyl-D-glucosaminylphosphatidylinositol  (cytosol)

299. UDP-N-acetyl-D-glucosamine:beta-D-galactosyl-1,4-N-acetyl-D-, EC 2.4.1.150
   UDP-N-acetylglucosamine + beta-D-Galactosyl-1,4-N-acetyl-D-glucosaminyl-R <-> UDP + N-Acetyl-beta-D-glucosaminyl-1,6-beta-D-galactosyl-1,4-N-acetyl-D- glucosaminyl-R  (cytosol)

300. UDPgalactose:beta-D-galactosyl-1,4-N-acetyl-D-glucosaminide, EC 2.4.1.87
   UDP-galactose + beta-D-Galactosyl-1,4-N-acetyl-D-glucosaminyl-R <-> UDP + alpha-D-Galactosyl-1,3-beta-D-galactosyl-1,4-N-acetyl-D- glucosaminyl-R  (cytosol)

301. rxn06285, EC 2.1.1.72
   S-Adenosyl-L-methionine + DNA adenine -> S-Adenosyl-homocysteine + H+ + DNA 6-methylaminopurine  (cytosol)

302. S-Adenosyl-L-methionine:DNA-cytosine N-methyltransferase, EC 2.1.1.113
   S-Adenosyl-L-methionine + DNA cytosine -> S-Adenosyl-homocysteine + H+ + DNA N4-methylcytosine  (cytosol)

303. tRNA-uridine uracilmutase, EC 5.4.99.12
   tRNA uridine -> tRNA pseudouridine  (cytosol)

304. alpha-L-fucoside fucohydrolase, EC 3.2.1.51
   H2O + alpha-L-Fucoside -> Alcohol + L-Fucose  (cytosol)

305. (3R)-3-Hydroxyacyl-CoA hydro-lyase, EC 4.2.1.17
   (R)-3-Hydroxyacyl-CoA <-> H2O + cis-2,3-Dehydroacyl-CoA  (cytosol)

306. ADP-D-ribosyl-[dinitrogen reductase] ADPribosylhydrolase, EC 3.2.2.24
   H2O + ADP-D-ribosyl-[dinitrogen reductase] <-> ADP-D-ribose + [Dinitrogen reductase]  (cytosol)

307. rxn06394, EC 3.2.1.18
   H2O + GM3 -> Neu5Ac + LacCer  (cytosol)

308. tRNA-guanine:queuine tRNA-ribosyltransferase, EC 2.4.2.29
   Base Q + tRNA guanine -> H+ + Guanine + tRNA queuine  (cytosol)

309. (S)-2-haloacid halidohydrolase, EC 3.8.1.2, 3.8.1.10
   H2O + (S)-2-Haloacid <-> 2 H+ + Halide + (R)-2-Hydroxyacid  (cytosol)

310. Monocarboxylic acid amide amidohydrolase, EC 3.5.1.4
   H2O + Monocarboxylic acid amide -> NH3 + Carboxylic acid  (cytosol)

311. NADH:protein-disulfide oxidoreductase, EC 1.8.1.8
   NAD + Protein dithiol -> NADH + H+ + Protein disulfide  (cytosol)

312. NADPH:protein-disulfide oxidoreductase, EC 1.8.1.8
   NADP + Protein dithiol <-> NADPH + H+ + Protein disulfide  (cytosol)

313. UDPglucose:poly(glycerol-phosphate) alpha-D-glucosyltransferase, EC 2.4.1.52
   UDP-glucose + (Glycerophosphate)n <-> UDP + alpha-D-Glucosylpoly(glycerol phosphate)  (cytosol)

314. S-(2-Hydroxyacyl)glutathione hydrolase, EC 3.1.2.6
   H2O + S-(2-Hydroxyacyl)glutathione -> GSH + 2-Hydroxy carboxylate  (cytosol)

315. S-Adenosyl-L-methionine:protein-L-isoaspartate O-methyltransferase, EC 2.1.1.77
   S-Adenosyl-L-methionine + Protein L-isoaspartate -> S-Adenosyl-homocysteine + Protein L-isoaspartate methyl ester  (cytosol)

316. Aminoacyl-tRNA aminoacylhydrolase, EC 3.1.1.29
   H2O + N-Substituted aminoacyl-tRNA -> H+ + tRNA + N-Substituted amino acid  (cytosol)

317. Digalactosyl-diacylglycerol galactohydrolase, EC 3.2.1.22
   H2O + DGDG -> Galactose + MGDG  (cytosol)

318. UDP-N-acetyl-D-glucosamine:N-acetyl-D-glucosaminyl diphosphodolichol, EC 2.4.1.141
   UDP-N-acetylglucosamine + N-Acetyl-D-glucosaminyldiphosphodolichol <-> UDP + Chitobiosyldiphosphodolichol  (cytosol)

319. rxn06760, EC 3.2.1.18
   H2O + GD1a -> Neu5Ac + GM1  (cytosol)

320. D-Galactosyl-N-acetyl-D-galactosaminyl-(N-acetylneuraminyl)-D-, EC 3.2.1.23
   H2O + GM1 -> Galactose + GM2  (cytosol)

321. rxn06752, EC 3.2.1.18
   H2O + GM2 -> Neu5Ac + GA2  (cytosol)

322. Cyanoglycoside glucohydrolase, EC 3.2.1.21
   H2O + Cyanoglycoside -> D-Glucose + Cyanohydrin  (cytosol)

323. Formyl-L-methionyl peptide amidohydrolase, EC 3.5.1.88
   H2O + Formyl-L-methionyl peptide <-> Formate + H+ + Methionyl peptide  (cytosol)

324. rubredoxin:superoxide oxidoreductase, EC 1.15.1.2
   2 H+ + O2- + Reduced rubredoxin <-> H2O2 + Oxidized rubredoxin  (cytosol)

325. rxn07056, EC 3.5.1.1, 3.5.1.2, 3.5.1.3, 3.5.1.4, 3.5.1.5, 3.5.1.6, 3.5.1.12, 3.5.1.19, 3.5.1.20, 3.5.1.29, 3.5.1.30, 3.5.1.35, 3.5.1.38, 3.5.1.42, 3.5.1.43, 3.5.1.44
   H2O + Amide -> NH3 + Carboxylic acid  (cytosol)

326. rxn07059, EC 3.5.3.5, 3.5.3.6, 3.5.3.9, 3.5.3.12, 3.5.3.13
   NH3 + Amide -> H2O + H+ + Amidines  (cytosol)

327. UDP-N-acetyl-D-glucosamine:beta-D-mannosyl-glycoprotein, EC 2.4.1.144
   UDP-N-acetylglucosamine + beta-D-Mannosyl-R <-> UDP + 4-(N-Acetyl-beta-D-glucosaminyl)-beta-D-mannosyl-R  (cytosol)

328. alpha-D-glucuronate:N-acetyl-beta-D-galactosaminyl-(1->4)-beta-D-, EC 2.4.1.226
   UDPglucuronate + N-Acetyl-beta-D-galactosaminyl-(1->4)-beta-D- glucuronosylproteoglycan <-> UDP + beta-D-Glucuronosyl-(1->3)-N-acetyl-beta-D-galactosaminyl-(1->4)- beta-D-glucuronosylproteoglycan  (cytosol)

329. NADH:quinone oxidoreductase, EC 1.6.5.2
   NADH + H+ + Chinone -> NAD + Quinol  (cytosol)

330. FAD AMP-lyase (cyclic-FMN-forming), EC 4.6.1.15
   AMP + Riboflavin cyclic-4',5'-phosphate -> FAD  (cytosol)

331. rxn07846, EC 4.6.1.-
   2 GTP <-> 2 PPi + cdiGMP  (cytosol)

332. cyclic bis(3->5')diguanylate 3-guanylylhydrolase, EC 3.1.4.52
   H2O + cdiGMP <-> 5'-Phosphoguanylyl(3'->5')guanosine  (cytosol)

333. 3-oxoacyl-[acyl-carrier-protein] reductase (n-C12:1), EC 1.1.1.100
   NADPH + H+ + 3-oxo-cis-dodec-5-enoyl-[acyl-carrier protein] -> NADP + (R)-3-hydroxy-cis-dodec-5-enoyl-[acyl-carrier protein]  (cytosol)

334. 3-oxoacyl-[acyl-carrier-protein] reductase (n-C14:1), EC 1.1.1.100
   NADPH + H+ + 3-oxo-cis-myristol-7-eoyl-[acyl-carrier protein] -> NADP + (R)-3-hydroxy-cis-myristol-7-eoyl-[acyl-carrier protein]  (cytosol)

335. 3-oxoacyl-[acyl-carrier-protein] reductase (n-C16:1), EC 1.1.1.100
   NADPH + H+ + 3-oxo-cis-palm-9-eoyl-[acyl-carrier protein] -> NADP + (R)-3-hydroxy-cis-palm-9-eoyl-[acyl-carrier protein]  (cytosol)

336. 3-oxoacyl-[acyl-carrier-protein] reductase (n-C18:0), EC 1.1.1.100
   NADPH + H+ + 3-Oxooctadecanoyl-[acyl-carrier protein] -> NADP + R-3-Hydroxyoctadecanoyl-acyl-carrierprotein-  (cytosol)